Bile acid metabolism in Escherichia coli 2854350
Subsystem of AGORA2 Escherichia coli 2854350, a genome-scale metabolic model of Escherichia coli 2854350, version 2.01. It holds 6 reactions and 2 genes.

- Cholate + Nicotinamide adenine dinucleotide <-> 3alpha,12alpha-Dihydroxy-7-oxo-5beta-cholanate + proton + Nicotinamide adenine dinucleotide - reduced in the cytosol. 7-alpha-hydroxysteroid dehydrogenase, no gene assigned.
- Cholate [periplasm] + Nicotinamide adenine dinucleotide [cytosol] <-> 3alpha,12alpha-Dihydroxy-7-oxo-5beta-cholanate [periplasm] + proton [cytosol] + Nicotinamide adenine dinucleotide - reduced [cytosol]. 7-alpha hydroxysteroid dehydrogenase, NAD+ dependent, cholate specific, periplasmatic, no gene assigned.
- chenodeoxycholate [periplasm] + Nicotinamide adenine dinucleotide [cytosol] <-> 7-Dehydrochenodeoxycholate [periplasm] + proton [cytosol] + Nicotinamide adenine dinucleotide - reduced [cytosol]. 7-alpha hydroxysteroid dehydrogenase, NAD+ dependent, chenodeoxycholate specific, periplasmatic, no gene assigned.
- Glycodeoxycholic Acid + Water -> deoxycholic acid + Glycine + proton in the periplasm. Glycodeoxycholate hydrolysis by bile salt hydrolase (EC 3.5.1.24), periplasmatic, no gene assigned.
- 3alpha,7alpha,12alpha,24-Tetrahydroxy-5beta-cholestanoyl-CoA + Nicotinamide adenine dinucleotide <-> 3alpha,7alpha,12alpha-trihydroxy-24-oxo-5beta-cholestan-26-oyl-CoA(4-) + proton + Nicotinamide adenine dinucleotide - reduced in the cytosol. rxn03289, encoded by EC2854350_RS22540 or EC2854350_RS14700.
- Water + Taurodeoxycholic acid -> deoxycholic acid + Taurine in the periplasm. Taurodeoxycholate hydrolysis by bile salt hydrolase (EC 3.5.1.24), periplasmatic, no gene assigned.

Genes: EC2854350_RS22540, EC2854350_RS14700